S75_minglc_871_04-11-2021 (andreas-wagner-uzh/community-assembly-2022): genome-scale metabolic model of an organism or community that the file does not name
File S75_minglc_871_04-11-2021.xml in the GitHub repository andreas-wagner-uzh/community-assembly-2022.

The model has 2163 reactions, 5616 metabolites and 0 genes. Metabolites by compartment: cytosol 4836, periplasm 447, extracellular space 333.
The model file names no subsystems; reactions are grouped by the subsystem or pathway that their identifiers have in BiGG, VMH, KEGG or MetaCyc, so a group may be only a fragment of its pathway.

Subsystems (reactions, genes):
- Transport: 775, 0
- Reactions with no subsystem: 754, 0
- Exchange and demand reactions: 314, 0
- Purine metabolism: 15, 0
- Arginine and proline metabolism: 14, 0
- Phenylalanine metabolism: 12, 0
- Benzoate degradation: 12, 0
- Pyruvate metabolism: 11, 0
- Tyrosine metabolism: 11, 0
- C5-Branched dibasic acid metabolism: 9, 0
- Glycine, serine and threonine metabolism: 8, 0
- Lysine degradation: 8, 0
- Pentose phosphate pathway: 7, 0
- Pyrimidine metabolism: 7, 0
- Folate biosynthesis: 6, 0
- Butanoate metabolism: 5, 0
- Pentose and glucuronate interconversions: 5, 0
- Aminobenzoate degradation: 5, 0
- Porphyrin and chlorophyll metabolism: 5, 0
- Histidine metabolism: 5, 0
- Tryptophan metabolism: 5, 0
- Glycerophospholipid metabolism: 5, 0
- Fructose and mannose metabolism: 4, 0
- Vitamin B6 metabolism: 4, 0
- Glyoxylate and dicarboxylate metabolism: 4, 0
- Pantothenate and CoA biosynthesis: 4, 0
- Riboflavin metabolism: 4, 0
- Methane metabolism: 4, 0
- Alanine, aspartate and glutamate metabolism: 4, 0
- Nicotinate and nicotinamide metabolism: 4, 0
- Cysteine and methionine metabolism: 4, 0
- Lysine biosynthesis: 4, 0
- Phenylalanine, tyrosine and tryptophan biosynthesis: 4, 0
- Carotenoid biosynthesis: 4, 0
- Ubiquinone and other terpenoid-quinone biosynthesis: 4, 0
- Ascorbate and aldarate metabolism: 3, 0
- Fatty acid elongation: 3, 0
- beta-Alanine metabolism: 3, 0
- Phenylpropanoid biosynthesis: 3, 0
- Valine, leucine and isoleucine degradation: 3, 0
- Sulfur metabolism: 3, 0
- Steroid hormone biosynthesis: 3, 0
- Biosynthesis of unsaturated fatty acids: 3, 0
- Propanoate metabolism: 3, 0
- Retinol metabolism: 2, 0
- adenosylcobalamin biosynthesis II (aerobic): 2, 0
- Terpenoid backbone biosynthesis: 2, 0
- One carbon pool by folate: 2, 0
- Spodoptera littoralis pheromone biosynthesis: 2, 0
- Glutathione metabolism: 2, 0
- Flavonoid biosynthesis: 2, 0
- Primary bile acid biosynthesis: 2, 0
- Valine, leucine and isoleucine biosynthesis: 2, 0
- phytyl diphosphate biosynthesis: 2, 0
- glycolate and glyoxylate degradation III: 2, 0
- 4-hydroxyphenylacetate degradation: 2, 0
- Glycolysis / Gluconeogenesis: 2, 0
- Nitrogen metabolism: 2, 0
- D-Arginine and D-ornithine metabolism: 2, 0
- Phosphonate and phosphinate metabolism: 2, 0
- Toluene degradation: 2, 0
- Isoflavonoid biosynthesis: 2, 0
- Taurine and hypotaurine metabolism: 2, 0
- Caffeine metabolism: 2, 0
- Insect hormone biosynthesis: 2, 0
- L-proline biosynthesis II (from arginine): 1, 0
- ketogluconate metabolism: 1, 0
- Tropane, piperidine and pyridine alkaloid biosynthesis: 1, 0
- Polycyclic aromatic hydrocarbon degradation: 1, 0
- glycolysis V (Pyrococcus): 1, 0
- Citrate cycle (TCA cycle): 1, 0
- unsaturated, even numbered fatty acid beta-oxidation: 1, 0
- Amino sugar and nucleotide sugar metabolism: 1, 0
- D-Glutamine and D-glutamate metabolism: 1, 0
- tetrahydropteridine recycling: 1, 0
- Caprolactam degradation: 1, 0
- sulfur oxidation II (Fe+3-dependent): 1, 0
- Isoquinoline alkaloid biosynthesis: 1, 0
- patulin biosynthesis: 1, 0
- Chloroalkane and chloroalkene degradation: 1, 0
- Polyketide sugar unit biosynthesis: 1, 0
- mannitol degradation II: 1, 0
- superpathway of purines degradation in plants: 1, 0
- Penicillin and cephalosporin biosynthesis: 1, 0
- alliin metabolism: 1, 0
- propene degradation: 1, 0
- Xylene degradation: 1, 0
- sorbitol biosynthesis II: 1, 0
- Chlorocyclohexane and chlorobenzene degradation: 1, 0
- D-galacturonate degradation II: 1, 0
- D-arabinose degradation II: 1, 0
- L-cysteine biosynthesis III (from L-homocysteine): 1, 0
- Starch and sucrose metabolism: 1, 0
- L-tryptophan degradation VIII (to tryptophol): 1, 0
- iron reduction and absorption: 1, 0
- Thiamine metabolism: 1, 0
- rubber biosynthesis: 1, 0
- DDT degradation: 1, 0
- acetyl-CoA fermentation to butanoate II: 1, 0
- sulfide oxidation III (persulfide dioxygenase): 1, 0
- Galactose metabolism: 1, 0
- Styrene degradation: 1, 0
- glycine betaine biosynthesis IV (from glycine): 1, 0
- Butirosin and neomycin biosynthesis: 1, 0
- Synthesis and degradation of ketone bodies: 1, 0
- hydrogen oxidation III (anaerobic, NADP): 1, 0
- ophiobolin F biosynthesis: 1, 0
- Dioxin degradation: 1, 0
- L-leucine degradation III: 1, 0

Biomass reaction ECOLI_1_Biomass: H2O [cytosol] + ATP [cytosol] + NAD [cytosol] + NADP [cytosol] + CoA [cytosol] + FAD [cytosol] + Pyridoxal phosphate [cytosol] + S-Adenosyl-L-methionine [cytosol] + Fe2+ [cytosol] + L-Glutamate [cytosol] + Heme [cytosol] + Manganese [cytosol] + Glycine [cytosol] + Zn2+ [cytosol] + L-Alanine [cytosol] + GTP [cytosol] + L-Lysine [cytosol] + L-Aspartate [cytosol] + Sulfate [cytosol] + L-Arginine [cytosol] + CTP [cytosol] + L-Glutamine [cytosol] + L-Serine [cytosol] + TPP [cytosol] + L-Methionine [cytosol] + UTP [cytosol] + Ca2+ [cytosol] + L-Tryptophan [cytosol] + L-Phenylalanine [cytosol] + L-Tyrosine [cytosol] + L-Cysteine [cytosol] + Tetrahydrofolate [cytosol] + C00115 [cytosol] + L-Leucine [cytosol] + dATP [cytosol] + L-Histidine [cytosol] + 5-10-Methylenetetrahydrofolate [cytosol] + L-Proline [cytosol] + L-Asparagine [cytosol] + Co2+ [cytosol] + L-Valine [cytosol] + L-Threonine [cytosol] + 10-Formyltetrahydrofolate [cytosol] + K+ [cytosol] + Riboflavin [cytosol] + dGTP [cytosol] + Mg [cytosol] + L-Isoleucine [cytosol] + dCTP [cytosol] + TTP [cytosol] + Siroheme [cytosol] + NH3 [cytosol] + C03543 [cytosol] + 2-Octaprenyl-6-hydroxyphenol [cytosol] + kdo2-lipid iva [extracellular space] + Molybdate [cytosol] + cu2 [cytosol] + fe3 [cytosol] + murein5px4p [periplasm] + Phosphatidylethanolamine (dihexadecanoyl, n-C16:0) [cytosol] + pe160 [periplasm] + Phosphatidylethanolamine (dihexadec-9enoyl, n-C16:1) [cytosol] + pe161 [periplasm] => ADP [cytosol] + Phosphate [cytosol] + PPi [cytosol] + H+ [cytosol]

Biomass reaction E. coli biomass objective function (iJO1366) - WT - with 53.95 GAM estimate: 0.000223 2-Demethylmenaquinol 8 [cytosol] + 2.5e-05 [2Fe-2S] iron-sulfur cluster [cytosol] + 0.000248 [4Fe-4S] iron-sulfur cluster [cytosol] + 48.7529 H2O [cytosol] + 54.12 ATP [cytosol] + 0.001787 NAD [cytosol] + 4.5e-05 NADH [cytosol] + 0.000335 NADPH [cytosol] + 0.000112 NADP [cytosol] + 0.000168 CoA [cytosol] + 0.000223 FAD [cytosol] + 0.000223 Pyridoxal phosphate [cytosol] + 0.000223 S-Adenosyl-L-methionine [cytosol] + 0.006388 Fe2+ [cytosol] + 0.000279 Acetyl-CoA [cytosol] + 0.255712 L-Glutamate [cytosol] + 0.000223 Heme [cytosol] + 0.000658 Manganese [cytosol] + 0.595297 Glycine [cytosol] + 0.000324 Zn2+ [cytosol] + 0.499149 L-Alanine [cytosol] + 0.209121 GTP [cytosol] + 0.333448 L-Lysine [cytosol] + 0.234232 L-Aspartate [cytosol] + 0.000223 GSH [cytosol] + 0.004126 Sulfate [cytosol] + 0.28742 L-Arginine [cytosol] + 0.129799 CTP [cytosol] + 0.255712 L-Glutamine [cytosol] + 0.209684 L-Serine [cytosol] + 0.000223 TPP [cytosol] + 0.149336 L-Methionine [cytosol] + 0.140101 UTP [cytosol] + 0.004952 Ca2+ [cytosol] + 0.055234 L-Tryptophan [cytosol] + 0.180021 L-Phenylalanine [cytosol] + 0.133993 L-Tyrosine [cytosol] + 3.1e-05 Malonyl-CoA [cytosol] + 9.8e-05 Succinyl-CoA [cytosol] + 0.088988 L-Cysteine [cytosol] + 0.000223 Tetrahydrofolate [cytosol] + 2e-06 btn [cytosol] + 0.437778 L-Leucine [cytosol] + 0.024805 dATP [cytosol] + 0.03327 Putrescine [cytosol] + 0.092056 L-Histidine [cytosol] + 0.000223 5-10-Methylenetetrahydrofolate [cytosol] + 0.214798 L-Proline [cytosol] + 0.234232 L-Asparagine [cytosol] + 2.4e-05 Co2+ [cytosol] + 0.154187 glycogen [cytosol] + 0.411184 L-Valine [cytosol] + 0.246506 L-Threonine [cytosol] + 0.000223 adocbl [cytosol] + 0.000223 10-Formyltetrahydrofolate [cytosol] + 0.18569 K+ [cytosol] + 0.000223 chor [cytosol] + 0.000223 Riboflavin [cytosol] + 0.025612 dGTP [cytosol] + 0.000307 ni2 [cytosol] + 0.008253 Mg [cytosol] + 0.006744 Spermidine [cytosol] + 0.000223 QH2 [cytosol] + 0.282306 L-Isoleucine [cytosol] + 0.000223 5mthf [cytosol] + 0.025612 dCTP [cytosol] + 0.024805 TTP [cytosol] + 0.004952 cl [cytosol] + 0.000223 Siroheme [cytosol] + 0.012379 NH3 [cytosol] + 5.5e-05 udcpdp [cytosol] + 0.000223 Menaquinol [cytosol] + 7e-06 Molybdate [cytosol] + 0.000116 Bis-molybdopterin guanine dinucleotide [cytosol] + 0.002944 clpn160 [periplasm] + 0.00229 clpn161 [periplasm] + 0.00118 clpn181 [periplasm] + 0.008151 colipa [extracellular space] + 0.000674 cu2 [cytosol] + 0.000223 Enterochelin [cytosol] + 0.007428 fe3 [cytosol] + 0.000223 Heme O C49H56FeN4O5 [cytosol] + 3e-06 Lipoate (protein bound) [cytosol] + 7e-06 Molybdopterin cytosine dinucleotide [cytosol] + 7e-06 Molybdopterin guanine dinucleotide [cytosol] + 0.001345 murein3p3p [periplasm] + 0.000605 murein3px4p [periplasm] + 0.005381 murein4p4p [periplasm] + 0.005448 murein4px4p [periplasm] + 0.000673 murein4px4px4p [periplasm] + 0.012366 Phosphatidylethanolamine (dihexadecanoyl, n-C16:0) [cytosol] + 0.031798 pe160 [periplasm] + 0.009618 Phosphatidylethanolamine (dihexadec-9enoyl, n-C16:1) [cytosol] + 0.024732 pe161 [periplasm] + 0.004957 Phosphatidylethanolamine (dioctadec-11-enoyl, n-C18:1) [cytosol] + 0.012747 pe181 [periplasm] + 0.005707 Phosphatidylglycerol (dihexadecanoyl, n-C16:0) [cytosol] + 0.004892 pg160 [periplasm] + 0.004439 Phosphatidylglycerol (dihexadec-9-enoyl, n-C16:1) [cytosol] + 0.003805 pg161 [periplasm] + 0.002288 Phosphatidylglycerol (dioctadec-11-enoyl, n-C18:1) [cytosol] + 0.001961 pg181 [periplasm] => 53.95 ADP [cytosol] + 53.9459 Phosphate [cytosol] + 0.749831 PPi [cytosol] + 53.95 H+ [cytosol]